Pyruvate metabolism in Lactobacillus crispatus
Subsystem of Lactobacillus crispatus strain UMNLC6 (Tjmoutinho/Lactobacillus), a genome-scale metabolic model of Lactobacillus crispatus. It holds 9 reactions and 9 genes.
The model file names no subsystems; reactions are grouped by the subsystem or pathway that their identifiers have in BiGG, VMH, KEGG or MetaCyc, so a group may be only a fragment of its pathway.

reaction | equation | compartment | EC | gene rule | PMID
phosphate:oxaloacetate carboxy-lyase (adding phosphate;phosphoenolpyruvate-forming) | Phosphate + Oxaloacetate + H+ <=> H2O + CO2 + Phosphoenolpyruvate | cytosol | 4.1.1.31 | 47770__SBML_DOTGSBML_DOT__peg_._169 | -
oxaloacetate carboxy-lyase (pyruvate-forming) | Oxaloacetate + H+ => CO2 + Pyruvate | cytosol | 1.1.1.38, 1.1.1.40, 4.1.1.112 | 47770__SBML_DOTGSBML_DOT__peg_._1485 | -
Pyruvate:oxygen 2-oxidoreductase (phosphorylating) | O2 + Phosphate + Pyruvate + H+ => CO2 + H2O2 + Acetylphosphate | cytosol | 1.2.3.3 | 47770__SBML_DOTGSBML_DOT__peg_._115 | -
(R)-Lactate:ferricytochrome-c 2-oxidoreductase | 2 Cytochrome c3+ + D-Lactate <=> Pyruvate + 2 H+ + 2 Cytochrome c2+ | cytosol | 1.1.2.4 | 47770__SBML_DOTGSBML_DOT__peg_._766 | -
ATP:pyruvate,water phosphotransferase | H2O + ATP + Pyruvate => Phosphate + AMP + Phosphoenolpyruvate + 3 H+ | cytosol | 2.7.9.2 | 47770__SBML_DOTGSBML_DOT__peg_._700 | -
(R)-Lactate:NAD+ oxidoreductase | NAD + D-Lactate <=> NADH + Pyruvate + H+ | cytosol | 1.1.1.28 | 47770__SBML_DOTGSBML_DOT__peg_._766 or 47770__SBML_DOTGSBML_DOT__peg_._766 | -
(S)-Lactate:ferricytochrome-c 2-oxidoreductase | 2 Cytochrome c3+ + L-Lactate <=> Pyruvate + 2 H+ + 2 Cytochrome c2+ | cytosol | 1.1.2.3 | 47770__SBML_DOTGSBML_DOT__peg_._1173 or 47770__SBML_DOTGSBML_DOT__peg_._1635 or 47770__SBML_DOTGSBML_DOT__peg_._2106 | -
(S)-lactate acetaldehyde-lyase (formate-forming) | L-Lactate <=> Formate + Acetaldehyde | cytosol | 4.1.2.36 | 47770__SBML_DOTGSBML_DOT__peg_._298 | -
(R)-lactate hydro-lyase | H2O + 2-Oxopropanal => H+ + D-Lactate | cytosol | 4.2.1.130 | - | -